urea cycle in an organism or community that the file does not name
Subsystem of L_lactis_310 (DriesClose/Validation-PaRMMoSaHN), a genome-scale metabolic model of an organism or community that the file does not name. It holds 4 reactions and 6 genes.

reaction | equation | compartment | EC | gene rule | PMID
Carbon-dioxide:ammonia ligase (ADP-forming,carbamate-phosphorylating) | H2O + CO2 + 2 ATP + NH3 => Phosphate + 3 H+ + 2 ADP + Carbamoylphosphate | cytosol | 6.3.4.16, 2.7.2.5 | MAHDIM_07725 | -
Carbamoyl-phosphate:L-ornithine carbamoyltransferase | Carbamoylphosphate + Ornithine => Phosphate + H+ + Citrulline | cytosol | 2.1.3.3 | MAHDIM_04755 or MAHDIM_09605 or MAHDIM_11700 | -
L-Citrulline:L-aspartate ligase (AMP-forming) | ATP + Citrulline + L-Aspartate => PPi + 2 H+ + AMP + L-Argininosuccinate | cytosol | 6.3.4.5 | MAHDIM_00955 | -
2-(Nomega-L-arginino)succinate arginine-lyase (fumarate-forming) | L-Argininosuccinate <=> L-Arginine + Fumarate | cytosol | 4.3.2.1 | MAHDIM_00960 | -

Genes: MAHDIM_07725, MAHDIM_00960, MAHDIM_04755, MAHDIM_09605, MAHDIM_11700, MAHDIM_00955